641147.8 (emmamglass/ProbioticsAndWomensHealth): Glyoxylate and dicarboxylate metabolism
Organism: Simonsiella muelleri ATCC 29453
6 reactions and 13 genes.
The model file names no subsystems; reactions are grouped by the subsystem or pathway that their identifiers have in BiGG, VMH, KEGG or MetaCyc, so a group may be only a fragment of its pathway.
Gene identifiers with a prefix, such as amk:AMBLS11_10075, appear to be sequence matches in KEGG and can belong to other species.

- H2O + 2-Phosphoglycolate => Phosphate + Glycolate in the cytosol. Phosphoglycolate Phosphatase, Glyoxysomal (EC 3.1.3.18), encoded by amk:AMBLS11_10075 or smur:BWP33_02290.
- O2 + Glycolate => H2O2 + Glyoxalate in the cytosol. (S)-2-Hydroxy-Acid Oxidase (EC 1.1.3.15), encoded by dpr:Despr_1962 or tcm:HL41_07295.
- 4-Hydroxy-2-oxoglutarate <=> Glyoxalate + Pyruvate in the cytosol. 2-Keto-4-Hydroxyglutaric Aldolase (EC 4.1.3.16, 4.1.3.42), encoded by nzo:SAMEA4504057_1622 or aff:H3L97_03245.
- Glycine + Tetrahydrofolate + NAD <=> 5-10-Methylenetetrahydrofolate + NADH + CO2 + NH3 in the cytosol. Aminomethyltransferase (EC 1.4.4.2, 1.8.1.4, 2.1.2.10), encoded by smur:BWP33_00705 or smur:BWP33_05915 or srub:C2R22_01755 or smur:BWP33_05335 or smur:BWP33_03400.
- 2 H2O2 => 2 H2O + O2 in the cytosol. CAT (EC 1.11.1.21, 1.11.1.6), encoded by smur:BWP33_04835.
- NAD + Formate => NADH + CO2 in the cytosol. Nad+ Oxidoreductase (EC 1.17.1.9, 1.2.1.2), encoded by sul:SYO3AOP1_0029.

Genes: amk:AMBLS11_10075, smur:BWP33_02290, smur:BWP33_00705, smur:BWP33_05915, srub:C2R22_01755, smur:BWP33_05335, smur:BWP33_03400, nzo:SAMEA4504057_1622, aff:H3L97_03245, smur:BWP33_04835, dpr:Despr_1962, tcm:HL41_07295, sul:SYO3AOP1_0029